One subsystem of tarmodelcandida (hongzhonglu/AlphaGEM), a genome-scale metabolic model of an organism or community that the file does not name: 27 reactions and 16 genes.

- H+ + S-adenosyl-L-methionine => carbon dioxide + S-adenosylmethioninamine in the cytosol. adenosylmethionine decarboxylase (EC 4.1.1.50), encoded by A0A1D8PMZ8. PMID 3087344. KEGG R00178; MetaNetX MNXR95455.
- putrescine + S-adenosylmethioninamine => 5'-S-methyl-5'-thioadenosine + H+ + spermidine in the cytosol. spermidine synthase (EC 2.5.1.16), encoded by Q59Z50. KEGG R01920; MetaNetX MNXR95860.
- H2O [cytosol] + spermidine [cytosol] + ubiquinone-6 [mitochondrion] => 4-aminobutanal [cytosol] + trimethylenediamine [cytosol] + ubiquinol-6 [mitochondrion]. deoxyhypusine synthase, cytosolic/mitochondrial (EC 2.5.1.46), encoded by A0A1D8PJD2. MetaNetX MNXR136013.
- 4-aminobutanal + H2O + NADP(+) <=> gamma-aminobutyrate + 2 H+ + NADPH in the cytosol. 4-Aminobutyraldehyde:NAD+ oxidoreductase (EC 1.2.1.3), encoded by A0A1D8PC76. KEGG R01986; MetaNetX MNXR94991. added after new annotation (PR #142)
- 4-aminobutanal + H2O + NAD => gamma-aminobutyrate + 2 H+ + NADH in the cytosol. 4-aminobutanal:NAD+ 1-oxidoreductase; 4-aminobutyraldehyde:NAD+ oxidoreductase (EC 1.2.1.3), encoded by A0A1D8PC76. KEGG R02549; MetaNetX MNXR95191. added after new annotation (PR #142)
- acetyl-CoA + spermidine => coenzyme A + H+ + N(1)-acetylspermidine in the cytosol. spermidine acetyltransferase, no gene assigned. MetaNetX MNXR104491.
- H2O + N(1)-acetylspermidine + oxygen => 3-aminopropanal + hydrogen peroxide + N-acetylputrescine in the cytosol. polyamine oxidase (EC 1.5.3.17), encoded by P31225. PMID 12670477. MetaNetX MNXR103057.
- 4-guanidinobutanamide + H2O => 4-guanidinobutanoic acid + ammonium in the cytosol. amidase (EC 6.3.5.7), encoded by A0A1D8PPY3 or Q5AK64. KEGG R03180; MetaNetX MNXR95812.
- 1-pyrroline-3-hydroxy-5-carboxylic acid + 2 H2O + NAD <=> erythro-4-hydroxy-L-glutamic acid + H+ + NADH in the mitochondrion. L-1-pyrroline-3-hydroxy-5-carboxylate dehydrogenase (EC 1.2.1.88), encoded by Q5AK46. KEGG R04444; MetaNetX MNXR102616.
- H2O + L-4-hydroxyglutamic semialdehyde + NAD <=> erythro-4-hydroxy-L-glutamic acid + 2 H+ + NADH in the mitochondrion. L-4-hydroxyglutamate semialdehyde dehydrogenase (EC 1.2.1.88), encoded by Q5AK46. KEGG R05051; MetaNetX MNXR95015.
- 2-oxoglutarate + erythro-4-hydroxy-L-glutamic acid => 4-hydroxy-2-oxoglutarate + L-glutamate in the cytosol. L-erythro-4-hydroxyglutamate:2-oxoglutarate aminotransferase (EC 2.6.1.1), encoded by A0A1D8PHC9. KEGG R03266; MetaNetX MNXR97908.
- ATP + L-glutamate => ADP + L-gamma-glutamyl phosphate in the cytosol. glutamate 5-kinase (EC 2.7.2.11), encoded by A0A1D8PU95. KEGG R00239; MetaNetX MNXR100277.
- H+ + L-gamma-glutamyl phosphate + NADPH => L-glutamic 5-semialdehyde + NADP(+) + phosphate in the cytosol. glutamate-5-semialdehyde dehydrogenase (EC 1.2.1.41), encoded by Q5ADR2. KEGG R03313; MetaNetX MNXR99896.
- L-glutamic 5-semialdehyde <=> 1-pyrroline-5-carboxylate + H+ + H2O in the cytosol. L-glutamate 5-semialdehyde dehydratase, no gene assigned. KEGG R03314; MetaNetX MNXR99897.
- 1-pyrroline-5-carboxylate + 2 H+ + NADPH => L-proline + NADP(+) in the cytosol. pyrroline-5-carboxylate reductase (EC 1.5.1.2), encoded by A0A1D8PKZ7. KEGG R01251; MetaNetX MNXR102302.
- 2-oxoglutarate + erythro-4-hydroxy-L-glutamic acid => 4-hydroxy-2-oxoglutarate + L-glutamate in the compartment p. L-erythro-4-hydroxyglutamate:2-oxoglutarate aminotransferase (EC 2.6.1.1), encoded by A0A1D8PHC9. KEGG R03266; MetaNetX MNXR97908.
- 1-pyrroline-3-hydroxy-5-carboxylic acid + 2 H+ + NADPH => NADP(+) + trans-4-hydroxy-L-proline in the cytosol. L-hydroxyproline reductase (NADP) (EC 1.5.1.2), encoded by A0A1D8PKZ7. KEGG R03293; MetaNetX MNXR100699.
- H+ + ornithine => carbon dioxide + putrescine in the cytosol. ornithine decarboxylase (EC 4.1.1.17), encoded by P78599. KEGG R00670; MetaNetX MNXR102209.
- 2-oxoglutarate + ornithine => L-glutamate + L-glutamic 5-semialdehyde in the cytosol. ornithine transaminase (EC 2.6.1.13), encoded by A0A1D8PL14. KEGG R00667; MetaNetX MNXR102220.
- H2O + oxygen + spermine => 3-aminopropanal + hydrogen peroxide + spermidine in the cytosol. poylamine oxidase (EC 1.5.3.17), encoded by P31225. PMID 12670477. KEGG R09076; MetaNetX MNXR103059.
- FAD + L-proline => 1-pyrroline-5-carboxylate + FADH2 in the mitochondrion. proline oxidase (NAD) (EC 1.5.5.2), encoded by A0A1D8PNH4. KEGG R10507; MetaNetX MNXR103187.
- acetyl-CoA + spermine => coenzyme A + H+ + N(1)-acetylspermine in the cytosol. diamine transaminase, encoded by A0A1D8PFY0. MetaNetX MNXR97455.
- H2O + N(1)-acetylspermine + oxygen => 3-aminopropanal + hydrogen peroxide + N(1)-acetylspermidine in the cytosol. poylamine oxidase (EC 1.5.3.17), encoded by P31225. PMID 12670477. KEGG R03899; MetaNetX MNXR103058.
- 1-pyrroline-3-hydroxy-5-carboxylic acid + H+ + H2O => L-4-hydroxyglutamic semialdehyde in the mitochondrion. L-1-pyrroline-3-hydroxy-5-carboxylate spontaneous conversion to L-4-hydroxyglutamate semialdehyde, no gene assigned.
- H2O + NAD + N4-Acetylaminobutanal <=> 2 H+ + NADH + 4-Acetamidobutanoate in the cytosol. N4-Acetylaminobutanal:NAD+ oxidoreductase (EC 1.2.1.3), encoded by A0A1D8PC76. KEGG R05050; MetaNetX MNXR101805. added after new annotation (PR #142)
- N-phosphocreatine => phosphate + creatinine in the cytosol. R07420, no gene assigned. KEGG R07420; MetaNetX MNXR111061. added after the Biolog update (PR #149); seed:rxn05129;N-phosphocreatine_P Source
- ADP + H+ + N(omega)-phospho-L-arginine <=> ATP + L-arginine in the cytosol. ATP:L-arginine Nomega-phosphotransferase (EC 2.7.3.3), no gene assigned. KEGG R00554; MetaNetX MNXR95943. added after the Biolog update (PR #149); rhea:22940;N(omega)-phospho-L-arginine_P Source

Genes: A0A1D8PMZ8, A0A1D8PPY3, Q5AK64, A0A1D8PJD2, A0A1D8PU95, Q5ADR2, Q5AK46, A0A1D8PHC9, A0A1D8PKZ7, P78599, A0A1D8PL14, P31225, A0A1D8PNH4, Q59Z50, A0A1D8PFY0, A0A1D8PC76

Subsystem: Arginine and proline metabolism